Path2Models BMID000000141791: Chlorocyclohexane and chlorobenzene degradation
Organism: Burkholderia ambifaria (strain ATCC BAA-244 / AMMD)
20 reactions and 31 genes.
The model assigns no subsystems; reactions are grouped by the KEGG pathway of their KEGG reaction, so a group may be only a fragment of its pathway. Arrows are two-way because the pipeline did not curate directions.

1. 4-carboxymethylenebut-2-en-4-olide lactonohydrolase (MNXR60298_i), EC 3.1.1.45
   H2O + trans-dienelactone <=> H(+) + maleylacetate  (intracellular)
   Genes: Bamb_0190 or Bamb_3245 or Bamb_5994 or Bamb_6309 or MetaCyc_GH48_6077_MONOMER or MetaCyc_GH48_6392_MONOMER or MetaCyc_GH48_3314_MONOMER or MetaCyc_GH48_193_MONOMER
   KEGG R06838

2. Benzene-1,2,4-triol:oxygen 1,2-oxidoreductase (decyclizing) (MNXR7543_i), EC 1.13.11.37
   2 H(+) + maleylacetate <=> dioxygen + benzene-1,2,4-triol  (intracellular)
   Genes: Bamb_3333
   KEGG R03891, R04061

3. catechol:oxygen 1,2-oxidoreductase (MNXR16933_i), EC 1.13.11.1
   2 H(+) + 2-chloro-cis,cis-muconate(2-) <=> 3-chlorocatechol + dioxygen  (intracellular)
   Genes: Bamb_5216 or Bamb_5498 or Bamb_6585
   KEGG R06839

4. catechol:oxygen 1,2-oxidoreductase (MNXR60295_i), EC 1.13.11.1
   H(+) + 2,3,5-trichloro-cis,cis-muconate(2-) <=> dioxygen + 3,4,6-trichlorocatechol  (intracellular)
   Genes: Bamb_5216 or Bamb_5498 or Bamb_6585
   KEGG R06833

5. benzene,NADH:oxygene 1,2-oxidoreductase (MNXR7517_i), EC 1.14.12.3
   H(+) + NADH(2-) + benzene + dioxygen <=> cis-1,2-dihydrobenzene-1,2-diol + NAD(+)  (intracellular)
   Genes: Bamb_2733 or Bamb_2734 or Bamb_4093 or Bamb_4105 or Bamb_5504 or Bamb_5505
   KEGG R03543

6. 3-oxoadipate:NAD(P)+ oxidoreductase (MNXR60300_i), EC 1.3.1.32
   H(+) + Cl(-) + 2-chloro-3-oxoadipate + 2 NAD(+) <=> 2 H(+) + 2 NADH(2-) + 2,5-dichloro-4-oxohex-2-enedioate(2-)  (intracellular)
   Genes: Bamb_3335
   KEGG R06848

7. 4-carboxymethylenebut-2-en-4-olide lactonohydrolase (MNXR60296_i), EC 3.1.1.45
   H2O + 2,5-dichloro-trans-dienelactone <=> H(+) + 2,5-dichloro-4-oxohex-2-enedioate(2-)  (intracellular)
   Genes: Bamb_0190 or Bamb_3245 or Bamb_5994 or Bamb_6309
   KEGG R06835

8. R05355 (MNXR13296_i), EC 1.3.1.32
   Cl(-) + maleylacetate + NAD(+) <=> NADH(2-) + 2-chloromaleylacetate  (intracellular)
   Genes: Bamb_3335
   KEGG R05355

9. R05511 (MNXR16163_i), EC 3.1.1.45
   H2O + cis-2-chloro-4-carboxylatomethylenebut-2-en-1,4-olide <=> H(+) + 2-chloromaleylacetate  (intracellular)
   Genes: Bamb_0190 or Bamb_3245 or Bamb_5994 or Bamb_6309
   KEGG R05511

10. 2,4-dichloro-3-oxoadipate:NAD+ oxidoreductase (MNXR18620_i), EC 1.3.1.32
   H(+) + Cl(-) + 2 NAD(+) + 2,4-Dichloro-3-oxoadipate <=> 2 H(+) + 2 NADH(2-) + 2,3,5-trichloromaleylacetic acid  (intracellular)
   Genes: Bamb_3335
   KEGG R09137

11. 2,4-dichloro-3-oxoadipate:NADP+ oxidoreductase (MNXR18621_i), EC 1.3.1.32
   H(+) + Cl(-) + 2 NADP(+) + 2,4-Dichloro-3-oxoadipate <=> 2 H(+) + 2 NADPH + 2,3,5-trichloromaleylacetic acid  (intracellular)
   Genes: Bamb_3335
   KEGG R09138

12. 2,3,5-trichlorodienelactone lactonohydrolase (MNXR61046_i), EC 3.1.1.45
   H2O + 2,3,5-Trichlorodienelactone <=> H(+) + 2,3,5-trichloromaleylacetic acid  (intracellular)
   Genes: Bamb_0190 or Bamb_3245 or Bamb_5994 or Bamb_6309
   KEGG R09136

13. R05446 (MNXR16113_i), EC 1.14.13.-
   H2O + Cl(-) + 5-chlorohydroxyquinol + 2 NAD(+) <=> H(+) + 2 NADH(2-) + 2,5-dichloro-p-quinol + dioxygen  (intracellular)
   Genes: Bamb_2733 or Bamb_4093 or Bamb_5505
   KEGG R05446

14. R04258 (MNXR15616_i), EC 1.13.11.1
   2 H(+) + 3-chloro-cis,cis-muconate(2-) <=> 4-chlorocatechol + dioxygen  (intracellular)
   Genes: Bamb_5216 or Bamb_5498 or Bamb_6585
   KEGG R04258

15. tetrachlorocatechol:oxygen 1,2-oxidoreductase (MNXR61044_i), EC 1.13.11.1
   H(+) + tetrachloro-cis,cis-muconate(2-) <=> dioxygen + tetrachlorocatechol  (intracellular)
   Genes: Bamb_5216 or Bamb_5498 or Bamb_6585
   KEGG R09134

16. 4-Carboxymethylenebut-2-en-4-olide lactonohydrolase (MNXR10798_i), EC 3.1.1.45
   H2O + 4-carboxylatomethylenebut-2-en-4-olide <=> H(+) + maleylacetate  (intracellular)
   Genes: Bamb_0190 or Bamb_3245 or Bamb_5994 or Bamb_6309 or MetaCyc_GH48_6077_MONOMER or MetaCyc_GH48_6392_MONOMER or MetaCyc_GH48_3314_MONOMER or MetaCyc_GH48_193_MONOMER
   KEGG R03893

17. R05390 (MNXR16060_i), EC 5.5.1.1
   H(+) + 3-chloro-cis,cis-muconate(2-) <=> CO(2) + Cl(-) + protoanemonin  (intracellular)
   Genes: Bamb_5499 or Bamb_6587
   KEGG R05390

18. Protoanemonin lactonohydrolase (MNXR41907_i), EC 3.1.1.45
   H2O + protoanemonin <=> H(+) + cis-Acetylacrylate  (intracellular)
   Genes: Bamb_0190 or Bamb_3245 or Bamb_5994 or Bamb_6309
   KEGG R05510

19. Chloroacetic acid halidohydrolase (MNXR9912_i), EC 3.8.1.10, 3.8.1.2, 3.8.1.3, 3.8.1.9
   H(+) + glycolate + Cl(-) <=> chloroacetate + H2O  (intracellular)
   Genes: Bamb_3012 or Bamb_0420 or Bamb_2083 or Bamb_3446 or Bamb_6423 or MetaCyc_GH48_6434_MONOMER or MetaCyc_GH48_6506_MONOMER or MetaCyc_GH48_3517_MONOMER or MetaCyc_GH48_2131_MONOMER
   KEGG R05287

20. 2-Chloro-2,5-dihydro-5-oxofuran-2-acetate lyase (decyclizing) (MNXR6760_i), EC 5.5.1.7
   H(+) + 3-chloro-cis,cis-muconate(2-) <=> (2-chloro-5-oxo-2,5-dihydro-2-furyl)acetate  (intracellular)
   Genes: MetaCyc_GH48_5577_MONOMER
   KEGG R04259